One subsystem of AGORA2 Bifidobacterium adolescentis DSM 20087, a genome-scale metabolic model of Bifidobacterium adolescentis DSM 20087, version 2.01: 147 reactions and 77 genes.

1. S-Propane-1,2-diol facilitated transport
   (S)-propane-1,2-diol [extracellular space] ⇌ (S)-propane-1,2-diol [cytosol]

2. 4-aminobenzoic acid transport via proton symport
   4-Aminobenzoate [extracellular space] + H+ [extracellular space] → 4-Aminobenzoate [cytosol] + H+ [cytosol]

3. Acetaldehyde Reversible Transport
   Acetaldehyde [extracellular space] ⇌ Acetaldehyde [cytosol]

4. N-acetylglucosamine transport via proton symport irreversible
   N-acetyl-D-glucosamine [extracellular space] + H+ [extracellular space] → N-acetyl-D-glucosamine [cytosol] + H+ [cytosol]

5. N-Acetyl-D-glucosamine transport via PEP:Pyr PTS, EC 2.7.1.69
   N-acetyl-D-glucosamine [extracellular space] + Phosphoenolpyruvate [cytosol] → N-acetyl-D-glucosamine 6-phosphate(2-) [cytosol] + Pyruvate [cytosol]
   Genes: unknown genes and T509_RS02515

6. acetate transporter
   Acetate [extracellular space] ⇌ Acetate [cytosol]

7. adenine transport in via proton symport
   Adenine [extracellular space] + H+ [extracellular space] → Adenine [cytosol] + H+ [cytosol]

8. L-alanyl-L-aspartate transport via ABC system
   L-alanyl-L-aspartate [extracellular space] + ATP [cytosol] + H2O [cytosol] → ADP [cytosol] + L-alanyl-L-aspartate [cytosol] + H+ [cytosol] + phosphate [cytosol]
   Genes: (T509_RS07995 or T509_RS00830) or T509_RS03965 or T509_RS07990 or (T509_RS03520 or T509_RS04130 or T509_RS06925) or T509_RS07965

9. L-alanyl-L-glutamine transport via ABC system
   L-alanyl-L-glutamine [extracellular space] + ATP [cytosol] + H2O [cytosol] → ADP [cytosol] + L-alanyl-L-glutamine [cytosol] + H+ [cytosol] + phosphate [cytosol]
   Genes: (T509_RS07995 or T509_RS00830) or T509_RS03965 or T509_RS07990 or (T509_RS06925 or T509_RS04130 or T509_RS03520) or T509_RS07965

10. L-alanyl-L-glutamate transport via ABC system
   L-alanyl-L-glutamate [extracellular space] + ATP [cytosol] + H2O [cytosol] → ADP [cytosol] + L-alanyl-L-glutamate [cytosol] + H+ [cytosol] + phosphate [cytosol]
   Genes: (T509_RS00830 or T509_RS07995) or T509_RS03965 or T509_RS07990 or (T509_RS06925 or T509_RS04130 or T509_RS03520) or T509_RS07965

11. L-alanylglycine transport via ABC system
   L-alanylglycine [extracellular space] + ATP [cytosol] + H2O [cytosol] → ADP [cytosol] + L-alanylglycine [cytosol] + H+ [cytosol] + phosphate [cytosol]
   Genes: (T509_RS00830 or T509_RS07995) or T509_RS03965 or T509_RS07990 or (T509_RS06925 or T509_RS04130 or T509_RS03520) or T509_RS07965

12. L-alanyl-L-histidine transport via ABC system
   L-alanyl-L-histidine [extracellular space] + ATP [cytosol] + H2O [cytosol] → ADP [cytosol] + L-alanyl-L-histidine [cytosol] + H+ [cytosol] + phosphate [cytosol]
   Genes: (T509_RS00830 or T509_RS07995) or T509_RS03965 or T509_RS07990 or (T509_RS03520 or T509_RS04130 or T509_RS06925) or T509_RS07965

13. L-alanyl-L-leucine transport via ABC system
   L-alanyl-L-leucine [extracellular space] + ATP [cytosol] + H2O [cytosol] → ADP [cytosol] + L-alanyl-L-leucine [cytosol] + H+ [cytosol] + phosphate [cytosol]
   Genes: (T509_RS00830 or T509_RS07995) or T509_RS03965 or T509_RS07990 or (T509_RS06925 or T509_RS04130 or T509_RS03520) or T509_RS07965

14. L-alanyl-L-threonine transport via ABC system
   L-alanyl-L-threonine [extracellular space] + ATP [cytosol] + H2O [cytosol] → ADP [cytosol] + L-alanyl-L-threonine [cytosol] + H+ [cytosol] + phosphate [cytosol]
   Genes: (T509_RS00830 or T509_RS07995) or T509_RS03965 or T509_RS07990 or (T509_RS06925 or T509_RS04130 or T509_RS03520) or T509_RS07965

15. L-Alanine Reversible Transport via Proton Symport
   L-alanine [extracellular space] + H+ [extracellular space] ⇌ L-alanine [cytosol] + H+ [cytosol]

16. Allatoin transport in via proton symport
   Allantoin [extracellular space] + H+ [extracellular space] ⇌ Allantoin [cytosol] + H+ [cytosol]
   Genes: T509_RS05245

17. arbutin transport via PEP:Pyr PTS
   Arbutin [extracellular space] + Phosphoenolpyruvate [cytosol] → Arbutin 6-phosphate [cytosol] + Pyruvate [cytosol]
   Genes: T509_RS02515 and T509_RS01430 and T509_RS01430 and unknown gene and T509_RS01430

18. L-arabinose transport via ABC system, EC 3.6.3.17
   L-arabinose [extracellular space] + ATP [cytosol] + H2O [cytosol] → ADP [cytosol] + L-arabinose [cytosol] + H+ [cytosol] + phosphate [cytosol]
   Genes: (T509_RS07840 or T509_RS07535 or T509_RS04665) and (T509_RS07905 or T509_RS07550 or T509_RS07830) and (T509_RS07545 or T509_RS07900 or T509_RS01130 or T509_RS07835)

19. L-aspartate reversible transport via proton symport
   L-aspartate [extracellular space] + H+ [extracellular space] ⇌ L-aspartate [cytosol] + H+ [cytosol]

20. Bile acid transport, cholate
   Cholate [extracellular space] + H+ [extracellular space] ⇌ Cholate [cytosol] + H+ [cytosol]

21. Bile acid transport, chenodeoxycholate
   chenodeoxycholate [extracellular space] + H+ [extracellular space] ⇌ chenodeoxycholate [cytosol] + H+ [cytosol]

22. Biotin uptake via permease (reversible)
   Biotin [extracellular space] ⇌ Biotin [cytosol]

23. Biotin transport via ABC system
   ATP [cytosol] + Biotin [extracellular space] + H2O [cytosol] → ADP [cytosol] + Biotin [cytosol] + H+ [cytosol] + phosphate [cytosol]
   Genes: T509_RS02050

24. Calcium transport via proton antiport, irreversible
   calcium(2+) [extracellular space] + H+ [cytosol] → calcium(2+) [cytosol] + H+ [extracellular space]

25. cadmium transport out via ABC system, EC 3.6.3.3, 3.6.3.46
   ATP [cytosol] + Cadmium [cytosol] + H2O [cytosol] → ADP [cytosol] + Cadmium [extracellular space] + H+ [cytosol] + phosphate [cytosol]
   Genes: T509_RS06850 or T509_RS07230

26. cadmium transport out via antiport, reversible
   Cadmium [cytosol] + H+ [extracellular space] + potassium [extracellular space] ⇌ Cadmium [extracellular space] + H+ [cytosol] + potassium [cytosol]
   Genes: T509_RS03845

27. potassium transport via uniport reversible (facilitated diffusion)
   potassium [extracellular space] ⇌ potassium [cytosol]

28. potassium proton antiporter irreversible
   H+ [extracellular space] + potassium [cytosol] → H+ [cytosol] + potassium [extracellular space]
   Genes: T509_RS05070 or T509_RS05065

29. Zinc transport out via antiport
   H+ [extracellular space] + potassium [extracellular space] + Zinc [cytosol] ⇌ H+ [cytosol] + potassium [cytosol] + Zinc [extracellular space]
   Genes: T509_RS03845

30. zinc transport via ABC system, EC 3.6.3.5
   ATP [cytosol] + H2O [cytosol] + Zinc [extracellular space] → ADP [cytosol] + H+ [cytosol] + phosphate [cytosol] + Zinc [cytosol]
   Genes: T509_RS06330 and (T509_RS06320 or T509_RS01900) and T509_RS06325

31. Cellobiose transport via ATP transporter
   ATP [cytosol] + cellobiose [extracellular space] + H2O [cytosol] → ADP [cytosol] + cellobiose [cytosol] + H+ [cytosol] + phosphate [cytosol]

32. L-cysteinylglycine transport via ABC system
   ATP [cytosol] + L-cysteinylglycine [extracellular space] + H2O [cytosol] → ADP [cytosol] + L-cysteinylglycine [cytosol] + H+ [cytosol] + phosphate [cytosol]
   Genes: (T509_RS07995 or T509_RS00830) or T509_RS03965 or T509_RS07990 or (T509_RS04130 or T509_RS03520 or T509_RS06925) or T509_RS07965

33. CO2 Transporter via Diffusion
   CO2 [extracellular space] ⇌ CO2 [cytosol]

34. cobalt transport in/out via permease (no H+)
   Co2+ [cytosol] ⇌ Co2+ [extracellular space]
   Genes: T509_RS05305

35. cytosine transport in via proton symport
   cytosine [extracellular space] + H+ [extracellular space] → cytosine [cytosol] + H+ [cytosol]
   Genes: T509_RS05245

36. L-cysteine reversible transport via proton symport
   L-cysteine [extracellular space] + H+ [extracellular space] ⇌ L-cysteine [cytosol] + H+ [cytosol]

37. M-diaminopimelic acid ABC transport
   meso-2,6-Diaminoheptanedioate [extracellular space] + ATP [cytosol] + H2O [cytosol] → meso-2,6-Diaminoheptanedioate [cytosol] + ADP [cytosol] + H+ [cytosol] + phosphate [cytosol]

38. Deoxycholate exporter
   deoxycholic acid [cytosol] + H+ [cytosol] ⇌ deoxycholic acid [extracellular space] + H+ [extracellular space]

39. Dextrin uptake via ABC transporter
   ATP [cytosol] + Dextrin [extracellular space] + H2O [cytosol] → ADP [cytosol] + Dextrin [cytosol] + H+ [cytosol] + phosphate [cytosol]

40. Dimethylamine transport via proton symport, reversible
   Dimethylamine [extracellular space] + H+ [extracellular space] ⇌ Dimethylamine [cytosol] + H+ [cytosol]

41. ethanol reversible transport via proton symport
   Ethanol [extracellular space] + H+ [extracellular space] ⇌ Ethanol [cytosol] + H+ [cytosol]

42. iron (II) transport via ABC system
   ATP [cytosol] + Fe2+ [extracellular space] + H2O [cytosol] → ADP [cytosol] + Fe2+ [cytosol] + H+ [cytosol] + phosphate [cytosol]
   Genes: T509_RS00070

43. iron (III) transport via ABC system, EC 3.6.3.30
   ATP [cytosol] + Fe3+ [extracellular space] + H2O [cytosol] → ADP [cytosol] + Fe3+ [cytosol] + H+ [cytosol] + phosphate [cytosol]

44. Folate secretion
   Folate [cytosol] → Folate [extracellular space]

45. formate transport via diffusion
   Formate [extracellular space] ⇌ Formate [cytosol]

46. D-fructose transport via PEP:Pyr PTS
   D-Fructose [extracellular space] + Phosphoenolpyruvate [cytosol] → D-Fructose 1-phosphate [cytosol] + Pyruvate [cytosol]
   Genes: T509_RS02515 and unknown genes

47. Transport of D-Fructose via Uniport
   D-Fructose [extracellular space] ⇌ D-Fructose [cytosol]

48. L-fucose transport via proton symport (2 per proton)
   2 L-fucose [extracellular space] + H+ [extracellular space] ⇌ 2 L-fucose [cytosol] + H+ [cytosol]

49. fumarate irreversible transport via symport
   Fumarate [extracellular space] + H+ [extracellular space] → Fumarate [cytosol] + H+ [cytosol]

50. Galactitol transport via PEP:Pyr PTS
   galactitol [extracellular space] + Phosphoenolpyruvate [cytosol] → Galactitol 1-phosphate [cytosol] + Pyruvate [cytosol]
   Genes: T509_RS02515 and unknown genes

51. D-galactose transport via ABC system, EC 3.6.3.17
   ATP [cytosol] + D-Galactose [extracellular space] + H2O [cytosol] → ADP [cytosol] + D-Galactose [cytosol] + H+ [cytosol] + phosphate [cytosol]

52. D-glucosamine transport via PEP:Pyr PTS
   D-Glucosamine [extracellular space] + Phosphoenolpyruvate [cytosol] → D-Glucosamine 6-phosphate [cytosol] + Pyruvate [cytosol]
   Genes: unknown gene and T509_RS02515

53. glucuronate transport in via proton symport
   D-glucuronate [extracellular space] + H+ [extracellular space] ⇌ D-glucuronate [cytosol] + H+ [cytosol]

54. D-glucose transport via ABC system, EC 3.6.3.17
   ATP [cytosol] + D-glucose [extracellular space] + H2O [cytosol] → ADP [cytosol] + D-glucose [cytosol] + H+ [cytosol] + phosphate [cytosol]
   Genes: (T509_RS07550 or T509_RS07905 or T509_RS07830) and (T509_RS04665 or T509_RS07535 or T509_RS07840) and (T509_RS07835 or T509_RS01130 or T509_RS07900 or T509_RS07545)

55. D-glucose transport via PEP:Pyr PTS
   D-glucose [extracellular space] + Phosphoenolpyruvate [cytosol] → D-Glucose 6-phosphate [cytosol] + Pyruvate [cytosol]
   Genes: unknown genes and T509_RS02515 and unknown gene

56. Glycyl-L-asparagine transport via ABC system
   ATP [cytosol] + Glycyl-L-asparagine [extracellular space] + H2O [cytosol] → ADP [cytosol] + Glycyl-L-asparagine [cytosol] + H+ [cytosol] + phosphate [cytosol]
   Genes: (T509_RS07995 or T509_RS00830) or T509_RS03965 or T509_RS07990 or (T509_RS06925 or T509_RS04130 or T509_RS03520) or T509_RS07965

57. Glycyl-L-aspartate transport via ABC system
   ATP [cytosol] + Glycyl-L-aspartate [extracellular space] + H2O [cytosol] → ADP [cytosol] + Glycyl-L-aspartate [cytosol] + H+ [cytosol] + phosphate [cytosol]
   Genes: (T509_RS00830 or T509_RS07995) or T509_RS03965 or T509_RS07990 or (T509_RS04130 or T509_RS03520 or T509_RS06925) or T509_RS07965

58. Gly-Cys ABC transporter
   ATP [cytosol] + Gly-Cys [extracellular space] + H2O [cytosol] → ADP [cytosol] + Gly-Cys [cytosol] + H+ [cytosol] + phosphate [cytosol]
   Genes: (T509_RS07995 or T509_RS00830) or T509_RS03965 or T509_RS07990 or (T509_RS06925 or T509_RS04130 or T509_RS03520) or T509_RS07965

59. Glycerol Transport via Channel
   Glycerol [cytosol] ⇌ Glycerol [extracellular space]
   Genes: T509_RS06800

60. Glycyl-L-glutamine transport via ABC system
   ATP [cytosol] + Glycyl-L-glutamine [extracellular space] + H2O [cytosol] → ADP [cytosol] + Glycyl-L-glutamine [cytosol] + H+ [cytosol] + phosphate [cytosol]
   Genes: (T509_RS00830 or T509_RS07995) or T509_RS03965 or T509_RS07990 or (T509_RS06925 or T509_RS03520 or T509_RS04130) or T509_RS07965

61. Glycyl-L-glutamate transport via ABC system
   ATP [cytosol] + Glycyl-L-glutamate [extracellular space] + H2O [cytosol] → ADP [cytosol] + Glycyl-L-glutamate [cytosol] + H+ [cytosol] + phosphate [cytosol]
   Genes: (T509_RS07995 or T509_RS00830) or T509_RS03965 or T509_RS07990 or (T509_RS04130 or T509_RS03520 or T509_RS06925) or T509_RS07965

62. Transport of Glycylleucine by the Apical Pept1 Amino Acid Transporters
   Glycylleucine [extracellular space] + H+ [extracellular space] → Glycylleucine [cytosol] + H+ [cytosol]
   Genes: (T509_RS00830 or T509_RS07995) or T509_RS03965 or T509_RS07990 or (T509_RS06925 or T509_RS03520 or T509_RS04130) or T509_RS07965

63. Glycyl-L-methionine transport via ABC system
   ATP [cytosol] + Glycyl-L-methionine [extracellular space] + H2O [cytosol] → ADP [cytosol] + Glycyl-L-methionine [cytosol] + H+ [cytosol] + phosphate [cytosol]
   Genes: (T509_RS07995 or T509_RS00830) or T509_RS03965 or T509_RS07990 or (T509_RS03520 or T509_RS04130 or T509_RS06925) or T509_RS07965

64. Glycyl-L-phenylalanine transport via ABC system
   ATP [cytosol] + Glycylphenylalanine [extracellular space] + H2O [cytosol] → ADP [cytosol] + Glycylphenylalanine [cytosol] + H+ [cytosol] + phosphate [cytosol]
   Genes: (T509_RS07995 or T509_RS00830) or T509_RS03965 or T509_RS07990 or (T509_RS03520 or T509_RS04130 or T509_RS06925) or T509_RS07965

65. Glycyl-L-proline transport via ABC system
   ATP [cytosol] + Glycylproline [extracellular space] + H2O [cytosol] → ADP [cytosol] + Glycylproline [cytosol] + H+ [cytosol] + phosphate [cytosol]
   Genes: (T509_RS00830 or T509_RS07995) or T509_RS03965 or T509_RS07990 or (T509_RS06925 or T509_RS04130 or T509_RS03520) or T509_RS07965

66. Glycyl-L-tyrosine transport via ABC system
   ATP [cytosol] + Glycyl-L-tyrosine [extracellular space] + H2O [cytosol] → ADP [cytosol] + Glycyl-L-tyrosine [cytosol] + H+ [cytosol] + phosphate [cytosol]
   Genes: (T509_RS00830 or T509_RS07995) or T509_RS03965 or T509_RS07990 or (T509_RS04130 or T509_RS03520 or T509_RS06925) or T509_RS07965

67. guanine transport in via proton symport
   Guanine [extracellular space] + H+ [extracellular space] → Guanine [cytosol] + H+ [cytosol]

68. H2O Transport via Diffusion
   H2O [extracellular space] ⇌ H2O [cytosol]

69. Heme transport via ABC system, EC 3.6.3.41
   ATP [cytosol] + H2O [cytosol] + Protoheme [extracellular space] → ADP [cytosol] + H+ [cytosol] + Protoheme [cytosol] + phosphate [cytosol]

70. Mercury (Hg+2) ABC transporter
   ATP [cytosol] + H2O [cytosol] + Hg2+ [cytosol] → ADP [cytosol] + H+ [cytosol] + Hg2+ [extracellular space] + phosphate [cytosol]
   Genes: T509_RS06850 or T509_RS07230

71. L-histidine reversible transport via proton symport
   H+ [extracellular space] + L-histidine [extracellular space] ⇌ H+ [cytosol] + L-histidine [cytosol]

72. L-isoleucine transport via ABC system
   ATP [cytosol] + H2O [cytosol] + L-isoleucine [extracellular space] → ADP [cytosol] + H+ [cytosol] + L-isoleucine [cytosol] + phosphate [cytosol]
   Genes: (T509_RS01015 or T509_RS03045) or (T509_RS03035 or T509_RS01035) or (T509_RS03055 or T509_RS01025) or (T509_RS03050 or T509_RS01020) or (T509_RS01030 or T509_RS03060)

73. L-isoleucine reversible transport via proton symport
   H+ [extracellular space] + L-isoleucine [extracellular space] ⇌ H+ [cytosol] + L-isoleucine [cytosol]
   Genes: T509_RS06495

74. Inulin import through ABC transport system
   ATP [cytosol] + H2O [cytosol] + Chicory inulin [extracellular space] → ADP [cytosol] + H+ [cytosol] + Chicory inulin [cytosol] + phosphate [cytosol]

75. Isomaltose transport via ABC system
   ATP [cytosol] + H2O [cytosol] + Isomaltose, Brachiose [extracellular space] → ADP [cytosol] + H+ [cytosol] + Isomaltose, Brachiose [cytosol] + phosphate [cytosol]

76. Lithocholate exporter
   lithocholate [cytosol] + H+ [cytosol] ⇌ lithocholate [extracellular space] + H+ [extracellular space]

77. lactose transport via ABC system (import)
   ATP [cytosol] + H2O [cytosol] + Lactose [extracellular space] → ADP [cytosol] + H+ [cytosol] + Lactose [cytosol] + phosphate [cytosol]

78. L-leucine transport via ABC system
   ATP [cytosol] + H2O [cytosol] + L-leucine [extracellular space] → ADP [cytosol] + H+ [cytosol] + L-leucine [cytosol] + phosphate [cytosol]
   Genes: (T509_RS03045 or T509_RS01015) or (T509_RS03035 or T509_RS01035) or (T509_RS03055 or T509_RS01025) or (T509_RS03050 or T509_RS01020) or (T509_RS03060 or T509_RS01030) or T509_RS03040

79. L-leucine reversible transport via proton symport
   H+ [extracellular space] + L-leucine [extracellular space] ⇌ H+ [cytosol] + L-leucine [cytosol]
   Genes: T509_RS06495

80. L-lysine reversible transport via proton symport
   H+ [extracellular space] + L-lysine [extracellular space] ⇌ H+ [cytosol] + L-lysine [cytosol]

81. L-Lactate Reversible Transport via Proton Symport
   H+ [extracellular space] + L-lactate [extracellular space] ⇌ H+ [cytosol] + L-lactate [cytosol]

82. maltohexaose transport via ABC system
   ATP [cytosol] + H2O [cytosol] + Maltohexaose [extracellular space] → ADP [cytosol] + H+ [cytosol] + Maltohexaose [cytosol] + phosphate [cytosol]
   Genes: T509_RS07580 or (T509_RS01125 or T509_RS07585) or T509_RS07930 or (T509_RS07575 or T509_RS01135)

83. Maltotriose transport via ABC system, EC 3.6.3
   ATP [cytosol] + H2O [cytosol] + maltotriose [extracellular space] → ADP [cytosol] + H+ [cytosol] + maltotriose [cytosol] + phosphate [cytosol]
   Genes: (T509_RS07575 or T509_RS01135) and (T509_RS01125 or T509_RS07585) and T509_RS07580 and T509_RS07930

84. maltose transport via ABC system, EC 3.6.3.19
   ATP [cytosol] + H2O [cytosol] + Maltose [extracellular space] → ADP [cytosol] + H+ [cytosol] + Maltose [cytosol] + phosphate [cytosol]
   Genes: T509_RS07930 or ((T509_RS04665 or T509_RS07535 or T509_RS07840) and (T509_RS07830 or T509_RS07550 or T509_RS07905) and (T509_RS07835 or T509_RS01130 or T509_RS07545 or T509_RS07900)) or ((T509_RS01135 or T509_RS07575) and T509_RS07580 and (T509_RS07585 or T509_RS01125))

85. maltose transport via PEP:Pyr PTS
   Maltose [extracellular space] + Phosphoenolpyruvate [cytosol] → Maltose 6-phosphate [cytosol] + Pyruvate [cytosol]
   Genes: unknown gene and T509_RS02515 and unknown genes

86. mannotriose transport via ABC transporter
   ATP [cytosol] + H2O [cytosol] + mannotriose (beta-1,4) [extracellular space] → ADP [cytosol] + H+ [cytosol] + mannotriose (beta-1,4) [cytosol] + phosphate [cytosol]

87. D-mannose transport via PEP:Pyr PTS
   D-Mannose [extracellular space] + Phosphoenolpyruvate [cytosol] → D-Mannose 6-phosphate [cytosol] + Pyruvate [cytosol]
   Genes: T509_RS02515 and unknown genes

88. melibiose transport via ABC system (import)
   ATP [cytosol] + H2O [cytosol] + Melibiose [extracellular space] → ADP [cytosol] + H+ [cytosol] + Melibiose [cytosol] + phosphate [cytosol]

89. L-methionyl-L-alanine transport via ABC system
   ATP [cytosol] + H2O [cytosol] + L-methionyl-L-alanine [extracellular space] → ADP [cytosol] + H+ [cytosol] + L-methionyl-L-alanine [cytosol] + phosphate [cytosol]
   Genes: (T509_RS00830 or T509_RS07995) or T509_RS03965 or T509_RS07990 or (T509_RS04130 or T509_RS03520 or T509_RS06925) or T509_RS07965

90. D-methionine transport via ABC system
   ATP [cytosol] + H2O [cytosol] + D-Methionine [extracellular space] → ADP [cytosol] + H+ [cytosol] + D-Methionine [cytosol] + phosphate [cytosol]
   Genes: (T509_RS00710 or T509_RS04470) and unknown gene and (T509_RS04460 or T509_RS00700)

91. L-methionine S-oxide transport via ABC system
   ATP [cytosol] + H2O [cytosol] + L-Methionine Sulfoxide [extracellular space] → ADP [cytosol] + H+ [cytosol] + L-Methionine Sulfoxide [cytosol] + phosphate [cytosol]
   Genes: (T509_RS04470 or T509_RS00710) and unknown gene and (T509_RS04460 or T509_RS00700)

92. L-methionine R-oxide transport via ABC system
   ATP [cytosol] + H2O [cytosol] + L-methionine-R-sulfoxide [extracellular space] → ADP [cytosol] + H+ [cytosol] + L-methionine-R-sulfoxide [cytosol] + phosphate [cytosol]
   Genes: (T509_RS00700 or T509_RS04460) and unknown gene and (T509_RS00710 or T509_RS04470)

93. L-methionine transport via ABC system
   ATP [cytosol] + H2O [cytosol] + L-methionine [extracellular space] → ADP [cytosol] + H+ [cytosol] + L-methionine [cytosol] + phosphate [cytosol]
   Genes: unknown gene and (T509_RS04470 or T509_RS00710) and (T509_RS04460 or T509_RS00700)

94. Menaquinone secretion (menaquinone 7)
   Menaquinone 7 [extracellular space] → Menaquinone 7 [cytosol]

95. Menaquinone Secretion/ Uptake (Menaquinone 8)
   Menaquinone 8 [cytosol] ⇌ Menaquinone 8 [extracellular space]

96. Facilitated Diffusion via Aquaporin into Extracellular Space
   methylammonium [cytosol] ⇌ methylammonium [extracellular space]

97. mannitol transport via PEP:Pyr PTS
   D-Mannitol [extracellular space] + Phosphoenolpyruvate [cytosol] → D-Mannitol 1-phosphate [cytosol] + Pyruvate [cytosol]
   Genes: T509_RS02515 and unknown genes

98. manganese transport in via proton symport
   H+ [extracellular space] + Mn2+ [extracellular space] → H+ [cytosol] + Mn2+ [cytosol]
   Genes: T509_RS07140

99. Transport of Thf, Extracellular
   5-Methyltetrahydrofolate [cytosol] → 5-Methyltetrahydrofolate [extracellular space]

100. Nicotinic acid transport by proton symport reversible
   H+ [cytosol] + Nicotinate [cytosol] ⇌ H+ [extracellular space] + Nicotinate [extracellular space]

101. Sodium Proton Antiporter (H:Na Is 1:1)
   H+ [extracellular space] + Sodium [cytosol] ⇌ H+ [cytosol] + Sodium [extracellular space]
   Genes: T509_RS00195 or T509_RS07860 or (T509_RS07860 and unknown gene)

102. Transport of Ammonium ion, EC 3.2.1.18
   Ammonium [extracellular space] ⇌ Ammonium [cytosol]

103. O2 transport in via diffusion
   O2 [extracellular space] → O2 [cytosol]

104. Orotate Transporter
   H+ [extracellular space] + Orotate [extracellular space] → H+ [cytosol] + Orotate [cytosol]

105. Lead (Pb+2) ABC transporter
   ATP [cytosol] + H2O [cytosol] + Lead [cytosol] → ADP [cytosol] + H+ [cytosol] + Lead [extracellular space] + phosphate [cytosol]
   Genes: T509_RS06850 or T509_RS07230

106. L-phenylalanine reversible transport via proton symport
   H+ [extracellular space] + L-phenylalanine [extracellular space] ⇌ H+ [cytosol] + L-phenylalanine [cytosol]
   Genes: unknown gene and T509_RS02965

107. phosphate transport via ABC system, EC 3.6.3.27
   ATP [cytosol] + H2O [cytosol] + phosphate [extracellular space] → ADP [cytosol] + H+ [cytosol] + 2 phosphate [cytosol]
   Genes: T509_RS01910 and T509_RS01915 and T509_RS01905 and T509_RS01920

108. Pantothenate sodium symporter
   Sodium [extracellular space] + (R)-Pantothenate [extracellular space] → Sodium [cytosol] + (R)-Pantothenate [cytosol]

109. proline transporter
   Sodium [extracellular space] + L-proline [extracellular space] ⇌ Sodium [cytosol] + L-proline [cytosol]
   Genes: T509_RS03270

110. Putrescine-ABC transport, EC 3.6.3.31
   ATP [cytosol] + H2O [cytosol] + Putrescine [extracellular space] → ADP [cytosol] + H+ [cytosol] + phosphate [cytosol] + Putrescine [cytosol]
   Genes: T509_RS08050 and unknown genes and T509_RS08060 and unknown gene

111. Transport of Pyridoxamine via Diffusion
   Pyridoxamine [extracellular space] ⇌ Pyridoxamine [cytosol]

112. Transport of Pyridoxine via Diffusion
   Pyridoxine [extracellular space] ⇌ Pyridoxine [cytosol]

113. Transport of Pyridoxal
   Pyridoxal [extracellular space] ⇌ Pyridoxal [cytosol]

114. raffinose transport via ABC system (import)
   ATP [cytosol] + H2O [cytosol] + Raffinose [extracellular space] → ADP [cytosol] + H+ [cytosol] + phosphate [cytosol] + Raffinose [cytosol]

115. riboflavin transport in via proton symport reversible
   H+ [extracellular space] + Riboflavin [extracellular space] ⇌ H+ [cytosol] + Riboflavin [cytosol]
   Genes: T509_RS04715

116. D-ribose transport via ABC system, EC 3.6.3.17
   ATP [cytosol] + H2O [cytosol] + D-ribose [extracellular space] → ADP [cytosol] + H+ [cytosol] + phosphate [cytosol] + D-ribose [cytosol]

117. L-rhamnose transport via proton symport
   H+ [extracellular space] + L-Rhamnose [extracellular space] ⇌ H+ [cytosol] + L-Rhamnose [cytosol]

118. salicin transport via PEP:Pyr PTS
   Phosphoenolpyruvate [cytosol] + Salicin [extracellular space] → Pyruvate [cytosol] + Salicin 6-phosphate [cytosol]
   Genes: T509_RS01430 and unknown gene and T509_RS01430 and T509_RS01430 and T509_RS02515

119. D sorbitol transport via PEPPyr PTS
   Phosphoenolpyruvate [cytosol] + D-glucitol [extracellular space] → Pyruvate [cytosol] + D-Sorbitol 6-phosphate [cytosol]
   Genes: unknown gene and T509_RS02515 and unknown genes

120. L-serine reversible transport via proton symport
   H+ [extracellular space] + L-serine [extracellular space] ⇌ H+ [cytosol] + L-serine [cytosol]

121. spermidine transport via ABC system, EC 3.6.3.31
   ATP [cytosol] + H2O [cytosol] + Spermidine [extracellular space] → ADP [cytosol] + H+ [cytosol] + phosphate [cytosol] + Spermidine [cytosol]
   Genes: T509_RS08050 and unknown genes and T509_RS08060 and unknown genes

122. stachyose transport via ABC system (import)
   ATP [cytosol] + H2O [cytosol] + Stachyose [extracellular space] → ADP [cytosol] + H+ [cytosol] + phosphate [cytosol] + Stachyose [cytosol]

123. succinate transport via proton symport
   H+ [extracellular space] + Succinate [extracellular space] ⇌ H+ [cytosol] + Succinate [cytosol]

124. sucrose transport via PEP:Pyr PTS, EC 2.7.1.69
   Phosphoenolpyruvate [cytosol] + Sucrose [extracellular space] → Pyruvate [cytosol] + Sucrose 6-phosphate [cytosol]
   Genes: T509_RS02515 and unknown genes

125. sulfate transport via ABC system, EC 3.6.3.25
   ATP [cytosol] + H2O [cytosol] + sulfate [extracellular space] → ADP [cytosol] + H+ [cytosol] + phosphate [cytosol] + sulfate [cytosol]
   Genes: T509_RS02385 and unknown genes

126. Tetrahydrofolate secretion
   5,6,7,8-Tetrahydrofolate [cytosol] → 5,6,7,8-Tetrahydrofolate [extracellular space]

127. thiamine transport via ABC system
   ATP [cytosol] + H2O [cytosol] + Thiamin [extracellular space] → ADP [cytosol] + H+ [cytosol] + phosphate [cytosol] + Thiamin [cytosol]
   Genes: (unknown gene and T509_RS02390 and unknown gene) or (T509_RS04785 and T509_RS04790 and unknown gene)

128. Thiamine Transport in via Proton Antiport
   H+ [cytosol] + Thiamin [extracellular space] ⇌ H+ [extracellular space] + Thiamin [cytosol]
   Genes: T509_RS05245

129. L-threonine reversible transport via proton symport
   H+ [extracellular space] + L-threonine [extracellular space] ⇌ H+ [cytosol] + L-threonine [cytosol]

130. trehalose transport via PEP:Pyr PTS, EC 2.7.1.69
   Phosphoenolpyruvate [cytosol] + Trehalose [extracellular space] → Pyruvate [cytosol] + alpha,alpha-Trehalose 6-phosphate [cytosol]
   Genes: T509_RS02515 and unknown genes

131. L-tryptophan reversible transport via proton symport
   H+ [extracellular space] + L-tryptophan [extracellular space] ⇌ H+ [cytosol] + L-tryptophan [cytosol]
   Genes: T509_RS02965

132. thiosulfate transport via ABC system, EC 3.6.3.25
   ATP [cytosol] + H2O [cytosol] + thiosulfate(2-) [extracellular space] → ADP [cytosol] + H+ [cytosol] + phosphate [cytosol] + thiosulfate(2-) [cytosol]
   Genes: T509_RS02385

133. L-tyrosine reversible transport via proton symport
   H+ [extracellular space] + L-tyrosine [extracellular space] ⇌ H+ [cytosol] + L-tyrosine [cytosol]
   Genes: T509_RS02965

134. uracil transport in via proton symport
   H+ [extracellular space] + uracil [extracellular space] → H+ [cytosol] + uracil [cytosol]
   Genes: T509_RS05245

135. Urea Transport via Facilitate Diffusion
   Urea [extracellular space] ⇌ Urea [cytosol]

136. L-valine transport via ABC system
   ATP [cytosol] + H2O [cytosol] + L-valine [extracellular space] → ADP [cytosol] + H+ [cytosol] + phosphate [cytosol] + L-valine [cytosol]
   Genes: (T509_RS01015 or T509_RS03045) or (T509_RS03035 or T509_RS01035) or (T509_RS03055 or T509_RS01025) or (T509_RS03050 or T509_RS01020) or (T509_RS01030 or T509_RS03060)

137. L-valine reversible transport via proton symport
   H+ [extracellular space] + L-valine [extracellular space] ⇌ H+ [cytosol] + L-valine [cytosol]
   Genes: T509_RS06495

138. xanthine transport in via proton symport
   H+ [extracellular space] + Xanthine [extracellular space] ⇌ H+ [cytosol] + Xanthine [cytosol]
   Genes: T509_RS04955 or T509_RS06210

139. Xylotetraose transport via ABC system
   ATP [cytosol] + H2O [cytosol] + Xylooligosaccharide, xylotetraose [extracellular space] → ADP [cytosol] + H+ [cytosol] + phosphate [cytosol] + Xylooligosaccharide, xylotetraose [cytosol]

140. D-xylose transport via ABC system
   ATP [cytosol] + H2O [cytosol] + aldehydo-D-xylose [extracellular space] → ADP [cytosol] + H+ [cytosol] + phosphate [cytosol] + aldehydo-D-xylose [cytosol]

141. Major Facilitator(MFS) TCDB:2.A.1.14.6
   Chloride [extracellular space] ⇌ Chloride [cytosol]
   Genes: T509_RS03075 or T509_RS07945

142. 4-aminobutyrate reversible transport in via proton symport, irreversible
   4-Aminobutanoate [extracellular space] + H+ [extracellular space] → 4-Aminobutanoate [cytosol] + H+ [cytosol]

143. 4-aminobutyrate/glutamate antiport
   4-Aminobutanoate [cytosol] + L-glutamate [extracellular space] ⇌ 4-Aminobutanoate [extracellular space] + L-glutamate [cytosol]
   Genes: T509_RS07185

144. Copper transport via ABC system, EC 3.6.3.4
   ATP [cytosol] + Cu2+ [extracellular space] + H2O [cytosol] → ADP [cytosol] + Cu2+ [cytosol] + H+ [cytosol] + phosphate [cytosol]
   Genes: T509_RS06850 or T509_RS07230

145. Copper export via ATPase, EC 3.6.3, 3.6.3.4
   ATP [cytosol] + Cu2+ [cytosol] + H2O [cytosol] → ADP [cytosol] + Cu2+ [extracellular space] + H+ [cytosol] + phosphate [cytosol]
   Genes: T509_RS06850 or T509_RS07230

146. magnesium transport via ABC system, EC 3.6.3.2
   ATP [cytosol] + H2O [cytosol] + magnesium [extracellular space] → ADP [cytosol] + H+ [cytosol] + magnesium [cytosol] + phosphate [cytosol]

147. magnesium transport in/out via permease (no H+)
   magnesium [cytosol] ⇌ magnesium [extracellular space]
   Genes: T509_RS05305

Subsystem: Transport, extracellular